bin_101 (msysbio/microbetag): Glycerophospholipid metabolism
Organism: an organism or community that the file does not name
80 reactions and 8 genes.
The model file names no subsystems; reactions are grouped by the subsystem or pathway that their identifiers have in BiGG, VMH, KEGG or MetaCyc, so a group may be only a fragment of its pathway.

- 2-Acyl-sn-glycero-3-phosphoglycerol (n-C14:0) + ATP + Tetradecanoate (n-C14:0) → AMP + Phosphatidylglycerol (ditetradecanoyl, n-C14:0) + Diphosphate in the cytosol. 2-acyl-glycerophospho-glycerol acyltransferase (n-C14:0), no gene assigned.
- 2-Acyl-sn-glycero-3-phosphoglycerol (n-C16:0) + ATP + Hexadecanoate (n-C16:0) → AMP + Phosphatidylglycerol (dihexadecanoyl, n-C16:0) + Diphosphate in the cytosol. 2-acyl-glycerophospho-glycerol acyltransferase (n-C16:0), no gene assigned.
- 2-Acyl-sn-glycero-3-phosphoglycerol (n-C18:0) + ATP + Octadecanoate (n-C18:0) → AMP + Phosphatidylglycerol (dioctadecanoyl, n-C18:0) + Diphosphate in the cytosol. 2-acyl-glycerophospho-glycerol acyltransferase (n-C18:0), no gene assigned.
- 2-Acyl-sn-glycero-3-phosphoglycerol (n-C18:1) + ATP + Octadecenoate (n-C18:1) → AMP + Phosphatidylglycerol (dioctadec-11-enoyl, n-C18:1) + Diphosphate in the cytosol. 2-acyl-glycerophospho-glycerol acyltransferase (n-C18:1), no gene assigned.
- Dodecanoyl-ACP (n-C12:0ACP) + H+ + Phosphate → Acyl carrier protein + Dodecanoly-phosphate (n-C12:0) in the cytosol. Acyl-(acyl carrier protein):phosphate acyltransferase (C12:0), encoded by c_000000020401_19.
- Dodecanoly-phosphate (n-C12:0) + Glycerol 3-phosphate → 1-dodecanoyl-sn-glycerol 3-phosphate + H+ + Phosphate in the cytosol. Acyl-phosphate:glycerol-3-phosphate acyltransferase (C12:0), encoded by c_000000001810_90.
- 1-dodecanoyl-sn-glycerol 3-phosphate + Dodecanoyl-ACP (n-C12:0ACP) → Acyl carrier protein + 1,2-didodecanoyl-sn-glycerol 3-phosphate in the cytosol. 1-tetradecanoyl-sn-glycerol 3-phosphate O-acyltransferase (n-C12:0) (EC 2.3.1.51), no gene assigned.
- CTP + H+ + 1,2-didodecanoyl-sn-glycerol 3-phosphate → CDP-1,2-didodecanoylglycerol + Diphosphate in the cytosol. CDP-diacylglycerol synthetase (n-C12:0) (EC 2.7.7.41), encoded by c_000000005333_17 or c_000000011028_8.
- CDP-1,2-didodecanoylglycerol + Glycerol 3-phosphate → CMP + H+ + Phosphatidylglycerophosphate (didodecanoyl, n-C12:0) in the cytosol. Phosphatidylglycerol synthase (n-C12:0) (EC 2.7.8.5), encoded by c_000000003999_45.
- H+ + Phosphate + Cis-tetradec-7-enoyl-[acyl-carrier protein] (n-C14:1) → Acyl carrier protein + Tetradecanoyl-phosphate (n-C14:1) in the cytosol. Acyl-(acyl carrier protein):phosphate acyltransferase (C14:1), encoded by c_000000020401_19.
- Glycerol 3-phosphate + Tetradecanoyl-phosphate (n-C14:1) → 1-tetradec-7-enoyl-sn-glycerol 3-phosphate + H+ + Phosphate in the cytosol. Acyl-phosphate:glycerol-3-phosphate acyltransferase (C14:1), encoded by c_000000001810_90.
- 1-tetradec-7-enoyl-sn-glycerol 3-phosphate + Cis-tetradec-7-enoyl-[acyl-carrier protein] (n-C14:1) → Acyl carrier protein + 1,2-ditetradec-7-enoyl-sn-glycerol 3-phosphate in the cytosol. 1-tetradec-7-enoyl-sn-glycerol 3-phosphate O-acyltransferase (n-C14:1) (EC 2.3.1.51), no gene assigned.
- CTP + H+ + 1,2-ditetradec-7-enoyl-sn-glycerol 3-phosphate → CDP-1,2-ditetradec-7-enoylglycerol + Diphosphate in the cytosol. CDP-diacylglycerol synthetase (n-C14:1) (EC 2.7.7.41), encoded by c_000000011028_8.
- CDP-1,2-ditetradec-7-enoylglycerol + Glycerol 3-phosphate → CMP + H+ + Phosphatidylglycerophosphate (ditetradec-7-enoyl, n-C14:1) in the cytosol. Phosphatidylglycerol synthase (n-C14:1), no gene assigned.
- H+ + Cis-hexadec-9-enoyl-[acyl-carrier protein] (n-C16:1) + Phosphate → Acyl carrier protein + Hexadecanoyl-phosphate (n-C16:1) in the cytosol. Acyl-(acyl carrier protein):phosphate acyltransferase (C16:1), encoded by c_000000020401_19.
- Glycerol 3-phosphate + Hexadecanoyl-phosphate (n-C16:1) → 1-hexadec-9-enoyl-sn-glycerol 3-phosphate + H+ + Phosphate in the cytosol. Acyl-phosphate:glycerol-3-phosphate acyltransferase (C16:1), encoded by c_000000001810_90.
- 1-hexadec-9-enoyl-sn-glycerol 3-phosphate + Cis-hexadec-9-enoyl-[acyl-carrier protein] (n-C16:1) → Acyl carrier protein + 1,2-dihexadec-9-enoyl-sn-glycerol 3-phosphate in the cytosol. 1-hexadec-7-enoyl-sn-glycerol 3-phosphate O-acyltransferase (n-C16:1) (EC 2.3.1.51), no gene assigned.
- CTP + H+ + 1,2-dihexadec-9-enoyl-sn-glycerol 3-phosphate → CDP-1,2-dihexadec-9-enoylglycerol + Diphosphate in the cytosol. CDP-diacylglycerol synthetase (n-C16:1) (EC 2.7.7.41), encoded by c_000000005333_17 or c_000000011028_8.
- CDP-1,2-dihexadec-9-enoylglycerol + Glycerol 3-phosphate → CMP + H+ + Phosphatidylglycerophosphate (dihexadec-9-enoyl, n-C16:1) in the cytosol. Phosphatidylglycerol synthase (n-C16:1) (EC 2.7.8.5), encoded by c_000000003999_45.
- Acetol cytosol + H+ + NADH → (R)-Propane-1,2-diol + NAD+ in the cytosol. Aldose reductase (acetol), encoded by c_000000006615_9.
- 1,2-Diacyl-sn-glycerol (ditetradecanoyl, n-C14:0) + ATP → ADP + H+ + 1,2-ditetradecanoyl-sn-glycerol 3-phosphate in the cytosol. Diacylglycerol kinase (n-C14:0), no gene assigned.
- CTP + H+ + 1,2-ditetradecanoyl-sn-glycerol 3-phosphate → CDP-1,2-ditetradecanoylglycerol + Diphosphate in the cytosol. CDP-diacylglycerol synthetase (n-C14:0) (EC 2.7.7.41), encoded by c_000000005333_17 or c_000000011028_8.
- CDP-1,2-ditetradecanoylglycerol + Glycerol 3-phosphate → CMP + H+ + Phosphatidylglycerophosphate (ditetradecanoyl, n-C14:0) in the cytosol. Phosphatidylglycerol synthase (n-C14:0), encoded by c_000000003999_45.
- 1,2-Diacyl-sn-glycerol (ditetradec-7-enoyl, n-C14:1) + ATP → ADP + H+ + 1,2-ditetradec-7-enoyl-sn-glycerol 3-phosphate in the cytosol. Diacylglycerol kinase (n-C14:1), no gene assigned.
- 1,2-Diacyl-sn-glycerol (dihexadecanoyl, n-C16:0) + ATP → ADP + H+ + 1,2-dihexadecanoyl-sn-glycerol 3-phosphate in the cytosol. Diacylglycerol kinase (n-C16:0) (EC 2.7.1.107), no gene assigned.
- CTP + H+ + 1,2-dihexadecanoyl-sn-glycerol 3-phosphate → CDP-1,2-dihexadecanoylglycerol + Diphosphate in the cytosol. CDP-diacylglycerol synthetase (n-C16:0) (EC 2.7.7.41), encoded by c_000000005333_17 or c_000000011028_8.
- CDP-1,2-dihexadecanoylglycerol + Glycerol 3-phosphate → CMP + H+ + Phosphatidylglycerophosphate (dihexadecanoyl, n-C16:0) in the cytosol. Phosphatidylglycerol synthase (n-C16:0) (EC 2.7.8.5), encoded by c_000000003999_45.
- 1,2-Diacyl-sn-glycerol (dioctadecanoyl, n-C18:0) + ATP → ADP + H+ + 1,2-dioctadecanoyl-sn-glycerol 3-phosphate in the cytosol. Diacylglycerol kinase (n-C18:0), no gene assigned.
- CTP + H+ + 1,2-dioctadecanoyl-sn-glycerol 3-phosphate → CDP-1,2-dioctadecanoylglycerol + Diphosphate in the cytosol. CDP-diacylglycerol synthetase (n-C18:0) (EC 2.7.7.41), encoded by c_000000005333_17 or c_000000011028_8.
- CDP-1,2-dioctadecanoylglycerol + Glycerol 3-phosphate → CMP + H+ + Phosphatidylglycerophosphate (dioctadecanoyl, n-C18:0) in the cytosol. Phosphatidylglycerol synthase (n-C18:0) (EC 2.7.8.5), encoded by c_000000003999_45.
- 1,2-Diacyl-sn-glycerol (dioctadec-11-enoyl, n-C18:1) + ATP → ADP + H+ + 1,2-dioctadec-11-enoyl-sn-glycerol 3-phosphate in the cytosol. Diacylglycerol kinase (n-C18:1), no gene assigned.
- CTP + H+ + 1,2-dioctadec-11-enoyl-sn-glycerol 3-phosphate → CDP-1,2-dioctadec-11-enoylglycerol + Diphosphate in the cytosol. CDP-diacylglycerol synthetase (n-C18:1) (EC 2.7.7.41), encoded by c_000000005333_17 or c_000000011028_8.
- CDP-1,2-dioctadec-11-enoylglycerol + Glycerol 3-phosphate → CMP + H+ + Phosphatidylglycerophosphate (dioctadec-11-enoyl, n-C18:1) in the cytosol. Phosphatidylglycerol synthase (n-C18:1) (EC 2.7.8.5), encoded by c_000000003999_45.
- Dihydroxyacetone phosphate + H+ + NADH ⇌ Glycerol 3-phosphate + NAD+ in the cytosol. Glycerol 3 phosphate dehydrogenase  NAD (EC 1.1.1.8, 1.1.1.94), encoded by c_000000001749_47 or c_000000143260_1.
- Dodecanoyl-ACP (n-C12:0ACP) + Glycerol 3-phosphate → 1-dodecanoyl-sn-glycerol 3-phosphate + Acyl carrier protein in the cytosol. Glycerol-3-phosphate acyltransferase (C12:0) (EC 2.3.1.15), encoded by c_000000020401_19.
- Glycerol 3-phosphate + Cis-hexadec-9-enoyl-[acyl-carrier protein] (n-C16:1) → 1-hexadec-9-enoyl-sn-glycerol 3-phosphate + Acyl carrier protein in the cytosol. Glycerol-3-phosphate acyltransferase (C16:1) (EC 2.3.1.15), encoded by c_000000020401_19.
- 2-dodecanoyl-sn-glycerol 3-phosphate + H2O → Dodecanoate (n-C12:0) + Glycerol 3-phosphate + 2 H+ in the cytosol. Lysophospholipase L2 (2-acylglycerophosphotidate, n-C12:0) (EC 3.1.1.5), no gene assigned.
- 2-Acyl-sn-glycero-3-phosphoethanolamine (n-C12:0) + ATP + Dodecanoate (n-C12:0) → AMP + Phosphatidylethanolamine (didodecanoyl, n-C12:0) + Diphosphate in the cytosol. 2-acyl-glycerophospho-ethanolamine acyltransferase (n-C12:0), no gene assigned.
- 2-Acyl-sn-glycero-3-phosphoglycerol (n-C12:0) + ATP + Dodecanoate (n-C12:0) → AMP + Phosphatidylglycerol (didodecanoyl, n-C12:0) + Diphosphate in the cytosol. 2-acyl-glycerophospho-glycerol acyltransferase (n-C12:0), no gene assigned.
- 2-hexadec-9-enoyl-sn-glycerol 3-phosphate + H2O → Glycerol 3-phosphate + 2 H+ + Hexadecenoate (n-C16:1) in the cytosol. Lysophospholipase L2 (2-acylglycerophosphotidate, n-C16:1), no gene assigned.
- 2-Acyl-sn-glycero-3-phosphoethanolamine (n-C16:1) + ATP + Hexadecenoate (n-C16:1) → AMP + Phosphatidylethanolamine (dihexadec-9enoyl, n-C16:1) + Diphosphate in the cytosol. 2-acyl-glycerophospho-ethanolamine acyltransferase (n-C16:1), no gene assigned.
- 2-Acyl-sn-glycero-3-phosphoglycerol (n-C16:1) + ATP + Hexadecenoate (n-C16:1) → AMP + Phosphatidylglycerol (dihexadec-9-enoyl, n-C16:1) + Diphosphate in the cytosol. 2-acyl-glycerophospho-glycerol acyltransferase (n-C16:1), no gene assigned.
- 2-Acyl-sn-glycero-3-phosphoglycerol (n-C12:0) + H2O → Dodecanoate (n-C12:0) + Glycerophosphoglycerol + H+ in the cytosol. Lysophospholipase L2 (2-acylglycerophosphoglycerol, n-C12:0), no gene assigned.
- Glycerophosphoglycerol + H2O → Glycerol 3-phosphate + Glycerol + H+ in the cytosol. Glycerophosphodiester phosphodiesterase (Glycerophosphoglycerol) (EC 3.1.4.46), no gene assigned.
- 2-Acyl-sn-glycero-3-phosphoglycerol (n-C14:1) + H2O → Glycerophosphoglycerol + H+ + Tetradecenoate (n-C14:1) in the cytosol. Lysophospholipase L2 (2-acylglycerophosphoglycerol, n-C14:1), no gene assigned.
- 2-Acyl-sn-glycero-3-phosphoethanolamine (n-C14:1) + ATP + Tetradecenoate (n-C14:1) → AMP + Phosphatidylethanolamine (ditetradec-7-enoyl, n-C14:1) + Diphosphate in the cytosol. 2-acyl-glycerophospho-ethanolamine acyltransferase (n-C14:1), no gene assigned.
- 2-Acyl-sn-glycero-3-phosphoglycerol (n-C14:1) + ATP + Tetradecenoate (n-C14:1) → AMP + Phosphatidylglycerol (ditetradec-7-enoyl, n-C14:1) + Diphosphate in the cytosol. 2-acyl-glycerophospho-glycerol acyltransferase (n-C14:1), no gene assigned.
- 2-Acyl-sn-glycero-3-phosphoglycerol (n-C16:1) + H2O → Glycerophosphoglycerol + H+ + Hexadecenoate (n-C16:1) in the cytosol. Lysophospholipase L2 (2-acylglycerophosphoglycerol, n-C16:1), no gene assigned.
- H2O + 1,2-ditetradec-7-enoyl-sn-glycerol 3-phosphate → 1,2-Diacyl-sn-glycerol (ditetradec-7-enoyl, n-C14:1) + Phosphate in the periplasm. Phosphatidate phosphatase (periplasmic, n-C14:1), no gene assigned.
- H2O + Phosphatidylglycerophosphate (didodecanoyl, n-C12:0) → Phosphatidylglycerol (didodecanoyl, n-C12:0) + Phosphate in the periplasm. Phosphatidylglycerol phosphate phosphatase (periplasm, n-C14:0) (EC 3.1.3.27), no gene assigned.
- H2O + Phosphatidylglycerol (didodecanoyl, n-C12:0) → 2-Acyl-sn-glycero-3-phosphoglycerol (n-C12:0) + Dodecanoate (n-C12:0) + H+ in the periplasm. Phospholipase A1 (phosphatidylglycerol, n-C12:0) (periplasm), no gene assigned.
- H2O + Phosphatidylglycerophosphate (ditetradecanoyl, n-C14:0) → Phosphatidylglycerol (ditetradecanoyl, n-C14:0) + Phosphate in the periplasm. Phosphatidylglycerol phosphate phosphatase (periplasm, n-C14:0), no gene assigned.
- 2 Phosphatidylglycerol (ditetradecanoyl, n-C14:0) ⇌ Cardiolipin (tetratetradecanoyl, n-C14:0) + Glycerol in the periplasm. Cardiolipin synthase (periplasmic, n-C14:0), no gene assigned.
- Cardiolipin (tetratetradecanoyl, n-C14:0) + H2O → H+ + 1,2-ditetradecanoyl-sn-glycerol 3-phosphate + Phosphatidylglycerol (ditetradecanoyl, n-C14:0) in the periplasm. Cardiolipin hydrolase (periplasm, n-C14:0), no gene assigned.
- H2O + 1,2-ditetradecanoyl-sn-glycerol 3-phosphate → 1,2-Diacyl-sn-glycerol (ditetradecanoyl, n-C14:0) + Phosphate in the periplasm. Phosphatidate phosphatase (periplasmic, n-C14:0), no gene assigned.
- H2O + Phosphatidylglycerol (ditetradecanoyl, n-C14:0) → 2-Acyl-sn-glycero-3-phosphoglycerol (n-C14:0) + H+ + Tetradecanoate (n-C14:0) in the periplasm. Phospholipase A1 (phosphatidylglycerol, n-C14:0) (periplasm), no gene assigned.
- 2 Phosphatidylglycerol (dihexadecanoyl, n-C16:0) ⇌ Cardiolipin (tetrahexadecanoyl, n-C16:0) + Glycerol in the periplasm. Cardiolipin synthase (periplasmic, n-C16:0), no gene assigned.
- Cardiolipin (tetrahexadecanoyl, n-C16:0) + H2O → H+ + 1,2-dihexadecanoyl-sn-glycerol 3-phosphate + Phosphatidylglycerol (dihexadecanoyl, n-C16:0) in the periplasm. Cardiolipin hydrolase (periplasm, n-C16:0), no gene assigned.
- H2O + 1,2-dihexadecanoyl-sn-glycerol 3-phosphate → 1,2-Diacyl-sn-glycerol (dihexadecanoyl, n-C16:0) + Phosphate in the periplasm. Phosphatidate phosphatase (periplasmic, n-C16:0) (EC 3.1.3.4), no gene assigned.
- H2O + Phosphatidylglycerol (dihexadecanoyl, n-C16:0) → 2-Acyl-sn-glycero-3-phosphoglycerol (n-C16:0) + H+ + Hexadecanoate (n-C16:0) in the periplasm. Phospholipase A1 (phosphatidylglycerol, n-C16:0) (periplasm), no gene assigned.
- 2 Phosphatidylglycerol (dioctadecanoyl, n-C18:0) ⇌ Cardiolipin (tetraoctadecanoyl, n-C18:0) + Glycerol in the periplasm. Cardiolipin synthase (periplasmic, n-C18:0), no gene assigned.
- Cardiolipin (tetraoctadecanoyl, n-C18:0) + H2O → H+ + 1,2-dioctadecanoyl-sn-glycerol 3-phosphate + Phosphatidylglycerol (dioctadecanoyl, n-C18:0) in the periplasm. Cardiolipin hydrolase (periplasm, n-C18:0), no gene assigned.
- H2O + 1,2-dioctadecanoyl-sn-glycerol 3-phosphate → 1,2-Diacyl-sn-glycerol (dioctadecanoyl, n-C18:0) + Phosphate in the periplasm. Phosphatidate phosphatase (periplasmic, n-C18:0), no gene assigned.
- H2O + Phosphatidylglycerol (dioctadecanoyl, n-C18:0) → 2-Acyl-sn-glycero-3-phosphoglycerol (n-C18:0) + H+ + Octadecanoate (n-C18:0) in the periplasm. Phospholipase A1 (phosphatidylglycerol, n-C18:0) (periplasm), no gene assigned.
- 2 Phosphatidylglycerol (dioctadec-11-enoyl, n-C18:1) ⇌ Cardiolipin (tetraoctadec-11-enoyl, n-C18:1) + Glycerol in the periplasm. Cardiolipin synthase (periplasmic, n-C18:1), no gene assigned.
- Cardiolipin (tetraoctadec-11-enoyl, n-C18:1) + H2O → H+ + 1,2-dioctadec-11-enoyl-sn-glycerol 3-phosphate + Phosphatidylglycerol (dioctadec-11-enoyl, n-C18:1) in the periplasm. Cardiolipin hydrolase (periplasm, n-C18:1), no gene assigned.
- H2O + 1,2-dioctadec-11-enoyl-sn-glycerol 3-phosphate → 1,2-Diacyl-sn-glycerol (dioctadec-11-enoyl, n-C18:1) + Phosphate in the periplasm. Phosphatidate phosphatase (periplasmic, n-C18:1), no gene assigned.
- H2O + Phosphatidylglycerol (dioctadec-11-enoyl, n-C18:1) → 2-Acyl-sn-glycero-3-phosphoglycerol (n-C18:1) + H+ + Octadecenoate (n-C18:1) in the periplasm. Phospholipase A1 (phosphatidylglycerol, n-C18:1) (periplasm), no gene assigned.
- H2O + Phosphatidylglycerophosphate (ditetradec-7-enoyl, n-C14:1) → Phosphatidylglycerol (ditetradec-7-enoyl, n-C14:1) + Phosphate in the periplasm. Phosphatidylglycerol phosphate phosphatase (periplasm, n-C14:1), no gene assigned.
- H2O + Phosphatidylglycerol (ditetradec-7-enoyl, n-C14:1) → 2-Acyl-sn-glycero-3-phosphoglycerol (n-C14:1) + H+ + Tetradecenoate (n-C14:1) in the periplasm. Phospholipase A1 (phosphatidylglycerol, n-C14:1) (periplasm), no gene assigned.
- H2O + Phosphatidylglycerophosphate (dihexadecanoyl, n-C16:0) → Phosphatidylglycerol (dihexadecanoyl, n-C16:0) + Phosphate in the periplasm. Phosphatidylglycerol phosphate phosphatase (periplasm, n-C16:0) (EC 3.1.3.27), no gene assigned.
- H2O + Phosphatidylglycerophosphate (dihexadec-9-enoyl, n-C16:1) → Phosphatidylglycerol (dihexadec-9-enoyl, n-C16:1) + Phosphate in the periplasm. Phosphatidylglycerol phosphate phosphatase (periplasm, n-C16:1) (EC 3.1.3.27), no gene assigned.
- H2O + Phosphatidylglycerol (dihexadec-9-enoyl, n-C16:1) → 2-Acyl-sn-glycero-3-phosphoglycerol (n-C16:1) + H+ + Hexadecenoate (n-C16:1) in the periplasm. Phospholipase A1 (phosphatidylglycerol, n-C16:1) (periplasm), no gene assigned.
- H2O + Phosphatidylglycerophosphate (dioctadecanoyl, n-C18:0) → Phosphatidylglycerol (dioctadecanoyl, n-C18:0) + Phosphate in the periplasm. Phosphatidylglycerol phosphate phosphatase (periplasm, n-C18:0) (EC 3.1.3.27), no gene assigned.
- H2O + Phosphatidylglycerophosphate (dioctadec-11-enoyl, n-C18:1) → Phosphatidylglycerol (dioctadec-11-enoyl, n-C18:1) + Phosphate in the periplasm. Phosphatidylglycerol phosphate phosphatase (periplasm, n-C18:1) (EC 3.1.3.27), no gene assigned.
- H2O + 1,2-didodecanoyl-sn-glycerol 3-phosphate → 2-dodecanoyl-sn-glycerol 3-phosphate + Dodecanoate (n-C12:0) in the periplasm. Phospholipase A1 (phosphatidate, n-C12:0) (periplasm) (EC 3.1.1.32), no gene assigned.
- H2O + 1,2-dihexadec-9-enoyl-sn-glycerol 3-phosphate → 2-hexadec-9-enoyl-sn-glycerol 3-phosphate + Hexadecenoate (n-C16:1) in the periplasm. Phospholipase A1 (phosphatidate, n-C16:1) (periplasm), no gene assigned.
- H2O + Phosphatidylethanolamine (didodecanoyl, n-C12:0) → 2-Acyl-sn-glycero-3-phosphoethanolamine (n-C12:0) + Dodecanoate (n-C12:0) + H+ in the periplasm. Phospholipase A1 (phosphatidylethanolamine, n-C12:0) (periplasm), no gene assigned.
- H2O + Phosphatidylethanolamine (ditetradec-7-enoyl, n-C14:1) → 2-Acyl-sn-glycero-3-phosphoethanolamine (n-C14:1) + H+ + Tetradecenoate (n-C14:1) in the periplasm. Phospholipase A1 (phosphatidylethanolamine, n-C14:1) (periplasm), no gene assigned.
- H2O + Phosphatidylethanolamine (dihexadec-9enoyl, n-C16:1) → 2-Acyl-sn-glycero-3-phosphoethanolamine (n-C16:1) + H+ + Hexadecenoate (n-C16:1) in the periplasm. Phospholipase A1 (phosphatidylethanolamine, n-C16:1) (periplasm), no gene assigned.

Genes: c_000000020401_19, c_000000006615_9, c_000000001810_90, c_000000005333_17, c_000000011028_8, c_000000001749_47, c_000000143260_1, c_000000003999_45